Glyoxylate and dicarboxylate metabolism in an organism or community that the file does not name
Subsystem of ModelinRefCondition_2ahhmp_c (bgoli/cbmpy-dev), a genome-scale metabolic model of an organism or community that the file does not name. It holds 5 reactions.
The model file names no subsystems; reactions are grouped by the subsystem or pathway that their identifiers have in BiGG, VMH, KEGG or MetaCyc, so a group may be only a fragment of its pathway.

reaction | equation | compartment | EC | gene rule | PMID
2-dehydro-3-deoxy-phosphogluconate aldolase | 4-Hydroxy-2-oxoglutarate ⇌ Pyruvate + Glyoxylate | cytosol | 4.1.3.16, 4.1.3.42 | - | -
serine-glyoxilate aminotransferase | Glyoxylate + L-Serine ⇌ Glycine + Hydroxypyruvate | cytosol | 2.6.1.45 | - | -
glyoxylate dehydrogenase | O2 + H2O + Glyoxylate ⇌ H+ + Hydrogen peroxide + Oxalate | cytosol | 1.2.3.5 | - | -
Glycolate oxidase | O2 + Glycolate → Hydrogen peroxide + Glyoxylate | cytosol | 1.1.3.15 | - | -
Formate Dehydrogenase (ferrocytochrome c6) (periplasm) | 2 Ferricytochrome c6 [periplasm] + Formate [cytosol] → H+ [cytosol] + CO2 [cytosol] + 2 Ferrocytochrome c6 [periplasm] | several | - | - | -